bin_6.draft (msysbio/microbetag): Exchange and demand reactions
Organism: an organism or community that the file does not name
60 reactions.

Boundary reactions, extracellular, both ways: Ornithine; H+; Pb; Xylose; Cd2+; LACT; Glycerol-3-phosphate; H2O; Urea; Ca2+; Cu2+; L-Leucine; Cys-Gly; NH3; Ni2+; K+; Phosphate; Zn2+; L-Histidine; Taurine; Spermidine; Gly-Cys; L-Lysine; Putrescine; Amylotriose; Citrate; fe3; Heme; L-Aspartate; Maltose; L-Glutamate; BET; Sulfate; Na+; L-Proline; Phosphonate; Mn2+; Co2+; Hg2+; Aminoethanol; Fe(III)dicitrate; Mg; H2S2O3; Maltohexaose; L-Isoleucine; BIOT; L-Valine; Thiamin; Chitobiose; Ala-Ala; Oxalate; Formate; O2; Methanol; CO2; Enterobactin; Fe-enterochlin.
Boundary reactions, cytosol, leaves the system: Biomass; glycogen(n-1); 5'-Deoxyadenosine.